A KEGG organism pathway
Organism: Alteromonas stellipolaris LMG 21861 (Prokaryotes > Bacteria > other Gammaproteobacteria > Alteromonas)
Projected from a reference pathway through KEGG orthologs, so not all of it need apply to this organism.

Reaction sequence 1:
1. Palmitoyl-CoA => trans-Hexadec-2-enoyl-CoA. Palmitoyl-CoA + FAD <=> trans-Hexadec-2-enoyl-CoA + FADH2 (R01279, EC 1.3.8.7, 1.3.99.-). Catalysed by acyl-CoA dehydrogenase: AVL57_01840, AVL57_12285; acyl-CoA dehydrogenase: fadE (AVL57_07050), AVL57_15065.
2. trans-Hexadec-2-enoyl-CoA <=> (S)-3-Hydroxyhexadecanoyl-CoA. (S)-3-Hydroxyhexadecanoyl-CoA <=> trans-Hexadec-2-enoyl-CoA + H2O (R04738, EC 4.2.1.17). Catalysed by 3-hydroxyacyl-CoA dehydrogenase / enoyl-CoA hydratase / 3-hydroxybutyryl-CoA epimerase: fadJ (AVL57_10050); 3-hydroxyacyl-CoA dehydrogenase / enoyl-CoA hydratase / 3-hydroxybutyryl-CoA epimerase / enoyl-CoA isomerase: fadB (AVL57_03925).
3. (S)-3-Hydroxyhexadecanoyl-CoA <=> 3-Oxopalmitoyl-CoA. (S)-3-Hydroxyhexadecanoyl-CoA + NAD+ <=> 3-Oxopalmitoyl-CoA + NADH + H+ (R04737, EC 1.1.1.35). Catalysed by 3-hydroxyacyl-CoA dehydrogenase / enoyl-CoA hydratase / 3-hydroxybutyryl-CoA epimerase: fadJ; 3-hydroxyacyl-CoA dehydrogenase / enoyl-CoA hydratase / 3-hydroxybutyryl-CoA epimerase / enoyl-CoA isomerase: fadB; 3-hydroxyacyl-CoA dehydrogenase: AVL57_12250.
4. 3-Oxopalmitoyl-CoA <=> Tetradecanoyl-CoA + Acetyl-CoA. Tetradecanoyl-CoA + Acetyl-CoA <=> CoA + 3-Oxopalmitoyl-CoA (R03991, EC 2.3.1.16). Catalysed by acetyl-CoA acyltransferase: fadA (AVL57_03920), AVL57_10055, AVL57_12245.
5. Tetradecanoyl-CoA => trans-Tetradec-2-enoyl-CoA. Tetradecanoyl-CoA + FAD <=> trans-Tetradec-2-enoyl-CoA + FADH2 (R03990, EC 1.3.8.7, 1.3.99.-). Catalysed by acyl-CoA dehydrogenase: AVL57_01840, AVL57_12285; acyl-CoA dehydrogenase: fadE, AVL57_15065.
6. trans-Tetradec-2-enoyl-CoA <=> (S)-3-Hydroxytetradecanoyl-CoA. (S)-3-Hydroxytetradecanoyl-CoA <=> trans-Tetradec-2-enoyl-CoA + H2O (R04740, EC 4.2.1.17). Catalysed by 3-hydroxyacyl-CoA dehydrogenase / enoyl-CoA hydratase / 3-hydroxybutyryl-CoA epimerase: fadJ; 3-hydroxyacyl-CoA dehydrogenase / enoyl-CoA hydratase / 3-hydroxybutyryl-CoA epimerase / enoyl-CoA isomerase: fadB.
7. (S)-3-Hydroxytetradecanoyl-CoA <=> 3-Oxotetradecanoyl-CoA. (S)-3-Hydroxytetradecanoyl-CoA + NAD+ <=> 3-Oxotetradecanoyl-CoA + NADH (R04739, EC 1.1.1.35). Catalysed by 3-hydroxyacyl-CoA dehydrogenase / enoyl-CoA hydratase / 3-hydroxybutyryl-CoA epimerase: fadJ; 3-hydroxyacyl-CoA dehydrogenase / enoyl-CoA hydratase / 3-hydroxybutyryl-CoA epimerase / enoyl-CoA isomerase: fadB; 3-hydroxyacyl-CoA dehydrogenase: AVL57_12250.
8. 3-Oxotetradecanoyl-CoA <=> Lauroyl-CoA + Acetyl-CoA. Lauroyl-CoA + Acetyl-CoA <=> CoA + 3-Oxotetradecanoyl-CoA (R03858, EC 2.3.1.16). Catalysed by acetyl-CoA acyltransferase: fadA, AVL57_10055, AVL57_12245.
9. Lauroyl-CoA => 2-trans-Dodecenoyl-CoA. Lauroyl-CoA + FAD <=> 2-trans-Dodecenoyl-CoA + FADH2 (R03857, EC 1.3.8.7, 1.3.99.-). Catalysed by acyl-CoA dehydrogenase: AVL57_01840, AVL57_12285; acyl-CoA dehydrogenase: fadE, AVL57_15065.
10. 2-trans-Dodecenoyl-CoA <=> (S)-3-Hydroxydodecanoyl-CoA. (S)-3-Hydroxydodecanoyl-CoA <=> 2-trans-Dodecenoyl-CoA + H2O (R04170, EC 4.2.1.17). Catalysed by 3-hydroxyacyl-CoA dehydrogenase / enoyl-CoA hydratase / 3-hydroxybutyryl-CoA epimerase: fadJ; 3-hydroxyacyl-CoA dehydrogenase / enoyl-CoA hydratase / 3-hydroxybutyryl-CoA epimerase / enoyl-CoA isomerase: fadB.
11. (S)-3-Hydroxydodecanoyl-CoA <=> 3-Oxododecanoyl-CoA. (S)-3-Hydroxydodecanoyl-CoA + NAD+ <=> 3-Oxododecanoyl-CoA + NADH + H+ (R04741, EC 1.1.1.35). Catalysed by 3-hydroxyacyl-CoA dehydrogenase / enoyl-CoA hydratase / 3-hydroxybutyryl-CoA epimerase: fadJ; 3-hydroxyacyl-CoA dehydrogenase / enoyl-CoA hydratase / 3-hydroxybutyryl-CoA epimerase / enoyl-CoA isomerase: fadB; 3-hydroxyacyl-CoA dehydrogenase: AVL57_12250.
12. 3-Oxododecanoyl-CoA <=> Decanoyl-CoA + Acetyl-CoA. Decanoyl-CoA + Acetyl-CoA <=> CoA + 3-Oxododecanoyl-CoA (R04742, EC 2.3.1.16). Catalysed by acetyl-CoA acyltransferase: fadA, AVL57_10055, AVL57_12245.
13. Decanoyl-CoA => trans-Dec-2-enoyl-CoA. Decanoyl-CoA + FAD <=> trans-Dec-2-enoyl-CoA + FADH2 (R04754, EC 1.3.8.7, 1.3.99.-). Catalysed by acyl-CoA dehydrogenase: AVL57_01840, AVL57_12285; acyl-CoA dehydrogenase: fadE, AVL57_15065.
14. trans-Dec-2-enoyl-CoA <=> (S)-Hydroxydecanoyl-CoA. (S)-Hydroxydecanoyl-CoA <=> trans-Dec-2-enoyl-CoA + H2O (R04744, EC 4.2.1.17). Catalysed by 3-hydroxyacyl-CoA dehydrogenase / enoyl-CoA hydratase / 3-hydroxybutyryl-CoA epimerase: fadJ; 3-hydroxyacyl-CoA dehydrogenase / enoyl-CoA hydratase / 3-hydroxybutyryl-CoA epimerase / enoyl-CoA isomerase: fadB.
15. (S)-Hydroxydecanoyl-CoA <=> 3-Oxodecanoyl-CoA. (S)-Hydroxydecanoyl-CoA + NAD+ <=> 3-Oxodecanoyl-CoA + NADH + H+ (R04743, EC 1.1.1.35). Catalysed by 3-hydroxyacyl-CoA dehydrogenase: AVL57_12250.
16. 3-Oxodecanoyl-CoA <=> Octanoyl-CoA + Acetyl-CoA. Octanoyl-CoA + Acetyl-CoA <=> CoA + 3-Oxodecanoyl-CoA (R03778, EC 2.3.1.16). Catalysed by acetyl-CoA acyltransferase: fadA, AVL57_10055, AVL57_12245.
17. Octanoyl-CoA => trans-Oct-2-enoyl-CoA. Octanoyl-CoA + FAD <=> trans-Oct-2-enoyl-CoA + FADH2 (R03777, EC 1.3.8.7, 1.3.99.-). Catalysed by acyl-CoA dehydrogenase: AVL57_01840, AVL57_12285; acyl-CoA dehydrogenase: fadE, AVL57_15065.
18. trans-Oct-2-enoyl-CoA <=> (S)-3-Hydroxyoctanoyl-CoA. (S)-3-Hydroxyoctanoyl-CoA <=> trans-Oct-2-enoyl-CoA + H2O (R04746, EC 4.2.1.17). Catalysed by 3-hydroxyacyl-CoA dehydrogenase / enoyl-CoA hydratase / 3-hydroxybutyryl-CoA epimerase: fadJ; 3-hydroxyacyl-CoA dehydrogenase / enoyl-CoA hydratase / 3-hydroxybutyryl-CoA epimerase / enoyl-CoA isomerase: fadB.
19. (S)-3-Hydroxyoctanoyl-CoA <=> 3-Oxooctanoyl-CoA. (S)-3-Hydroxyoctanoyl-CoA + NAD+ <=> 3-Oxooctanoyl-CoA + NADH + H+ (R04745, EC 1.1.1.35). Catalysed by 3-hydroxyacyl-CoA dehydrogenase / enoyl-CoA hydratase / 3-hydroxybutyryl-CoA epimerase: fadJ; 3-hydroxyacyl-CoA dehydrogenase / enoyl-CoA hydratase / 3-hydroxybutyryl-CoA epimerase / enoyl-CoA isomerase: fadB; 3-hydroxyacyl-CoA dehydrogenase: AVL57_12250.
20. 3-Oxooctanoyl-CoA <=> Hexanoyl-CoA + Acetyl-CoA. Hexanoyl-CoA + Acetyl-CoA <=> CoA + 3-Oxooctanoyl-CoA (R04747, EC 2.3.1.16). Catalysed by acetyl-CoA acyltransferase: fadA, AVL57_10055, AVL57_12245.
21. Hexanoyl-CoA => trans-Hex-2-enoyl-CoA. Hexanoyl-CoA + FAD <=> trans-Hex-2-enoyl-CoA + FADH2 (R04751, EC 1.3.8.7, 1.3.99.-). Catalysed by acyl-CoA dehydrogenase: AVL57_01840, AVL57_12285; acyl-CoA dehydrogenase: fadE, AVL57_15065.
22. trans-Hex-2-enoyl-CoA <=> (S)-Hydroxyhexanoyl-CoA. (S)-Hydroxyhexanoyl-CoA <=> trans-Hex-2-enoyl-CoA + H2O (R04749, EC 4.2.1.17). Catalysed by 3-hydroxyacyl-CoA dehydrogenase / enoyl-CoA hydratase / 3-hydroxybutyryl-CoA epimerase: fadJ; 3-hydroxyacyl-CoA dehydrogenase / enoyl-CoA hydratase / 3-hydroxybutyryl-CoA epimerase / enoyl-CoA isomerase: fadB.
23. (S)-Hydroxyhexanoyl-CoA <=> 3-Oxohexanoyl-CoA. (S)-Hydroxyhexanoyl-CoA + NAD+ <=> 3-Oxohexanoyl-CoA + NADH + H+ (R04748, EC 1.1.1.35). Catalysed by 3-hydroxyacyl-CoA dehydrogenase / enoyl-CoA hydratase / 3-hydroxybutyryl-CoA epimerase: fadJ; 3-hydroxyacyl-CoA dehydrogenase / enoyl-CoA hydratase / 3-hydroxybutyryl-CoA epimerase / enoyl-CoA isomerase: fadB; 3-hydroxyacyl-CoA dehydrogenase: AVL57_12250.
24. 3-Oxohexanoyl-CoA <=> Butanoyl-CoA + Acetyl-CoA. Acetyl-CoA + Butanoyl-CoA <=> CoA + 3-Oxohexanoyl-CoA (R01177, EC 2.3.1.16, 2.3.1.9). Catalysed by acetyl-CoA C-acetyltransferase: AVL57_08270, AVL57_12245; acetyl-CoA acyltransferase: fadA, AVL57_10055, AVL57_12245.
25. Butanoyl-CoA => Crotonoyl-CoA. Butanoyl-CoA + FAD <=> FADH2 + Crotonoyl-CoA (R01175, EC 1.3.8.7, 1.3.99.-). Catalysed by acyl-CoA dehydrogenase: AVL57_01840, AVL57_12285; acyl-CoA dehydrogenase: fadE, AVL57_15065.
26. Crotonoyl-CoA <=> (S)-3-Hydroxybutanoyl-CoA. (S)-3-Hydroxybutanoyl-CoA <=> Crotonoyl-CoA + H2O (R03026, EC 4.2.1.17). Catalysed by 3-hydroxyacyl-CoA dehydrogenase / enoyl-CoA hydratase / 3-hydroxybutyryl-CoA epimerase: fadJ; 3-hydroxyacyl-CoA dehydrogenase / enoyl-CoA hydratase / 3-hydroxybutyryl-CoA epimerase / enoyl-CoA isomerase: fadB.
27. (S)-3-Hydroxybutanoyl-CoA <=> Acetoacetyl-CoA. (S)-3-Hydroxybutanoyl-CoA + NAD+ <=> Acetoacetyl-CoA + NADH + H+ (R01975, EC 1.1.1.35). Catalysed by 3-hydroxyacyl-CoA dehydrogenase / enoyl-CoA hydratase / 3-hydroxybutyryl-CoA epimerase: fadJ; 3-hydroxyacyl-CoA dehydrogenase / enoyl-CoA hydratase / 3-hydroxybutyryl-CoA epimerase / enoyl-CoA isomerase: fadB; 3-hydroxyacyl-CoA dehydrogenase: AVL57_12250.
28. Acetoacetyl-CoA <=> Acetyl-CoA. 2 Acetyl-CoA <=> CoA + Acetoacetyl-CoA (R00238, EC 2.3.1.16, 2.3.1.9). Catalysed by acetyl-CoA C-acetyltransferase: AVL57_08270, AVL57_12245; acetyl-CoA acyltransferase: fadA, AVL57_10055, AVL57_12245.

Further reactions:
Hexadecanoic acid <=> Palmitoyl-CoA. ATP + Hexadecanoic acid + CoA <=> AMP + Palmitoyl-CoA + Diphosphate (R01280, EC 6.2.1.3). Catalysed by long-chain-fatty-acid---CoA ligase: AVL57_04840, AVL57_12640, AVL57_13780.
(S)-3-Hydroxybutanoyl-CoA <=> (R)-3-Hydroxybutanoyl-CoA (R03276, EC 5.1.2.3). Catalysed by 3-hydroxyacyl-CoA dehydrogenase / enoyl-CoA hydratase / 3-hydroxybutyryl-CoA epimerase: fadJ; 3-hydroxyacyl-CoA dehydrogenase / enoyl-CoA hydratase / 3-hydroxybutyryl-CoA epimerase / enoyl-CoA isomerase: fadB.
cis,cis-3,6-Dodecadienoyl-CoA <=> trans,cis-Lauro-2,6-dienoyl-CoA (R04756, EC 5.3.3.8). Catalysed by 3-hydroxyacyl-CoA dehydrogenase / enoyl-CoA hydratase / 3-hydroxybutyryl-CoA epimerase / enoyl-CoA isomerase: fadB.
Primary alcohol <=> Aldehyde. Primary alcohol + NAD+ <=> Aldehyde + NADH + H+ (R00623, EC 1.1.1.1). Catalysed by S-(hydroxymethyl)glutathione dehydrogenase / alcohol dehydrogenase: AVL57_16620.
Aldehyde <=> Fatty acid. Aldehyde + NAD+ + H2O <=> Fatty acid + NADH + H+ (R00631, EC 1.2.1.3). Catalysed by aldehyde dehydrogenase (NAD+): AVL57_03670.
Oxidized rubredoxin => Reduced rubredoxin. 2 Reduced rubredoxin + NAD+ + H+ <=> 2 Oxidized rubredoxin + NADH (R02000, EC 1.18.1.3). Catalysed by 3-phenylpropionate/trans-cinnamate dioxygenase ferredoxin reductase component: AVL57_04235.

Name of this pathway: Fatty acid degradation - Alteromonas stellipolaris LMG 21861
KEGG pathway asq00071
Class: Metabolism > Lipid metabolism

Modules complete in this genome:
beta-Oxidation, acyl-CoA synthesis (M00086)
beta-Oxidation (M00087)
